Nucleotide interconversion in Bifidobacterium bifidum S17
Subsystem of AGORA 1.03 Bifidobacterium bifidum S17, a genome-scale metabolic model of Bifidobacterium bifidum S17. It holds 55 reactions and 20 genes.

1. 2,3-Cyclic UMP 3-nucleotidohydrolase
   2,3-cyclic UMP(1-) + H2O -> 3-UMP(2-) + H+  (cytosol)
   Genes: 883062.8.peg.1523

2. 2,3-Cyclic CMP 3-nucleotidohydrolase
   2,3-Cyclic CMP + H2O -> 3-cmp + H+  (cytosol)
   Genes: 883062.8.peg.1523

3. 2,3-Cyclic AMP 3-nucleotidohydrolase
   2,3-Cyclic AMP + H2O -> 3-AMP(2-) + H+  (cytosol)
   Genes: 883062.8.peg.1523

4. 2,3-Cyclic GMP 3-nucleotidohydrolase
   2,3-Cyclic GMP + H2O -> 3-GMP + H+  (cytosol)
   Genes: 883062.8.peg.1523

5. Adenylate Kinase, EC 2.7.4.3
   AMP + ATP <-> 2 ADP  (cytosol)
   Genes: 883062.8.peg.1553

6. Adentylate Kinase (GTP), EC 2.7.4.10, 2.7.4.4
   AMP + GTP <-> ADP + GDP  (cytosol)
   Genes: 883062.8.peg.1553

7. Adenylate Cyclase, EC 4.6.1.1
   ATP -> 3,5-cyclic AMP(1-) + Diphosphate  (cytosol)
   Genes: 883062.8.peg.148

8. ADPribose Diphosphatase, EC 3.6.1.13
   ADPribose + H2O -> AMP + 2 H+ + alpha-D-Ribose 5-phosphate  (cytosol)
   Genes: 883062.8.peg.817

9. Adenylosuccinate Synthase, EC 6.3.4.4
   L-aspartate(1-) + GTP + IMP -> N6-(1,2-Dicarboxyethyl)-AMP + GDP + 2 H+ + phosphate  (cytosol)
   Genes: 883062.8.peg.186

10. 3, 5-Bisphosphate Nucleotidase, EC 3.1.3.7, 3.1.3.97
   H2O + adenosine 3,5-bismonophosphate(4-) -> AMP + phosphate  (cytosol)

11. Deoxyguanylate Kinase (dGMP:ATP), EC 2.7.4.12, 2.7.4.13, 2.7.4.8
   ATP + dGMP <-> ADP + dGDP  (cytosol)

12. adenylate kinase (dGTP)
   AMP + dGTP <-> ADP + dGDP  (cytosol)
   Genes: 883062.8.peg.1553

13. Nucleoside-Diphosphate Kinase (ATP:dGDP), EC 2.7.4.6
   ATP + dGDP <-> ADP + dGTP  (cytosol)

14. Nucleoside triphosphate tripolyhydrolase, EC 3.1.5.1
   dGTP + H2O -> Deoxyguanosine + triphosphate(5-)  (cytosol)
   Genes: 883062.8.peg.1359

15. adenylate kinase (Inorganic triphosphate), EC 2.7.4.3
   AMP + triphosphate(5-) <-> ADP + Diphosphate  (cytosol)
   Genes: 883062.8.peg.1553

16. IMP Dehydrogenase, EC 1.1.1.205
   H2O + IMP + NAD+ -> H+ + NADH + Xanthosine 5-phosphate  (cytosol)
   Genes: 883062.8.peg.1064 or 883062.8.peg.1414

17. GMP Synthase, EC 6.3.5.2
   ATP + L-glutamine + H2O + Xanthosine 5-phosphate -> AMP + L-glutamate(1-) + GMP + 2 H+ + Diphosphate  (cytosol)
   Genes: 883062.8.peg.361 or 883062.8.peg.835

18. Guanylate Kinase (GMP:ATP), EC 2.7.4.8
   ATP + GMP <-> ADP + GDP  (cytosol)

19. 5-Nucleotidase (GMP), EC 3.1.3.5
   GMP + H2O -> Guanosine + phosphate  (cytosol)
   Genes: 883062.8.peg.1523

20. Guanosine ribohydrolase, EC 3.2.2.1, 3.2.2.8
   Guanosine + H2O -> Guanine + D-ribose  (cytosol)
   Genes: 883062.8.peg.494

21. 5-Nucleotidase (XMP), EC 3.1.3.5
   H2O + Xanthosine 5-phosphate -> phosphate + xanthosine  (cytosol)
   Genes: 883062.8.peg.1523

22. Xanthosine hydrolase, EC 3.2.2.1
   H2O + xanthosine -> D-ribose + Xanthine  (cytosol)
   Genes: 883062.8.peg.494

23. Inosine hydrolase, EC 3.2.2.1, 3.2.2.2, 3.2.2.8
   H2O + Inosine -> Hypoxanthine + D-ribose  (cytosol)
   Genes: 883062.8.peg.494

24. Nucleoside-Diphosphate Kinase (ATP:UDP), EC 2.7.4.6
   ATP + UDP <-> ADP + UTP  (cytosol)

25. CTP Synthase (NH3), EC 6.3.4.2
   ATP + Ammonium + UTP -> ADP + CTP + 2 H+ + phosphate  (cytosol)
   Genes: 883062.8.peg.880

26. adenylate kinase (CTP)
   AMP + CTP <-> ADP + CDP  (cytosol)
   Genes: 883062.8.peg.1553

27. Nucleoside-Diphosphate Kinase (ATP:CDP), EC 2.7.4.6
   ATP + CDP <-> ADP + CTP  (cytosol)

28. dCTP deaminase, EC 3.5.4.13
   CTP + H2O + H+ -> Ammonium + UTP  (cytosol)
   Genes: 883062.8.peg.1837

29. ribonucleoside-triphosphate reductase (UTP), EC 1.17.4.2
   Reduced thioredoxin + UTP -> dUTP + H2O + Oxidized thioredoxin  (cytosol)
   Genes: 883062.8.peg.498

30. adenylate kinase (dUTP)
   AMP + dUTP <-> ADP + dUDP  (cytosol)
   Genes: 883062.8.peg.1553

31. Nucleoside-Diphosphate Kinase (ATP:dUDP), EC 2.7.4.6
   ATP + dUDP <-> ADP + dUTP  (cytosol)

32. ATP:dUMP Phosphotransferase
   ATP + dUMP <-> ADP + dUDP  (cytosol)
   Genes: 883062.8.peg.1056

33. Uridine triphosphate:AMP phosphotransferase
   AMP + UTP <-> ADP + UDP  (cytosol)
   Genes: 883062.8.peg.1553

34. ribonucleoside-triphosphate reductase (CTP), EC 1.17.4.2
   CTP + Reduced thioredoxin -> dCTP + H2O + Oxidized thioredoxin  (cytosol)
   Genes: 883062.8.peg.498

35. adenylate kinase (dCTP)
   AMP + dCTP <-> ADP + dCDP  (cytosol)
   Genes: 883062.8.peg.1553

36. Nucleoside-Diphosphate Kinase (ATP:dCDP), EC 2.7.4.6
   ATP + dCDP <-> ADP + dCTP  (cytosol)

37. dCTP deaminase, EC 3.5.4.13
   dCTP + H2O + H+ -> dUTP + Ammonium  (cytosol)
   Genes: 883062.8.peg.1837

38. Ribonucleoside-Diphosphate Reductase (CDP), EC 1.17.4.1
   CDP + Reduced thioredoxin -> dCDP + H2O + Oxidized thioredoxin  (cytosol)
   Genes: 883062.8.peg.1642 and 883062.8.peg.1641 and 883062.8.peg.1643

39. Nucleoside-Diphosphate Kinase (ATP:IDP), EC 2.7.4.6
   ATP + IDP(3-) <-> ADP + ITP(3-)  (cytosol)

40. 5-Nucleotidase (dAMP), EC 3.1.3.5, 3.1.3.89
   dAMP(2-) + H2O -> 2-deoxyadenosine + phosphate  (cytosol)
   Genes: 883062.8.peg.1523

41. 5-Nucleotidase (AMP), EC 3.1.3.5
   AMP + H2O -> Adenosine + phosphate  (cytosol)
   Genes: 883062.8.peg.1523

42. 5-Nucleotidase (dGMP), EC 3.1.3.5, 3.1.3.89
   dGMP + H2O -> Deoxyguanosine + phosphate  (cytosol)
   Genes: 883062.8.peg.1523

43. Ribonucleoside-Diphosphate Reductase (ADP), EC 1.17.4.1
   ADP + Reduced thioredoxin -> dADP + H2O + Oxidized thioredoxin  (cytosol)
   Genes: 883062.8.peg.1642 and 883062.8.peg.1641 and 883062.8.peg.1643

44. adenylate kinase (dATP)
   AMP + dATP <-> ADP + dADP  (cytosol)
   Genes: 883062.8.peg.1553

45. Nucleoside-Diphosphate Kinase (ATP:dADP), EC 2.7.4.6
   ATP + dADP <-> ADP + dATP  (cytosol)

46. ATP:AMP Phosphotransferase Ec:2.7.4.11
   ATP + dAMP(2-) <-> ADP + dADP  (cytosol)
   Genes: 883062.8.peg.1553

47. Ribonucleoside-Diphosphate Reductase (GDP), EC 1.17.4.1
   GDP + Reduced thioredoxin -> dGDP + H2O + Oxidized thioredoxin  (cytosol)
   Genes: 883062.8.peg.1642 and 883062.8.peg.1641 and 883062.8.peg.1643

48. Ribonucleoside-Diphosphate Reductase (UDP), EC 1.17.4.1
   Reduced thioredoxin + UDP -> dUDP + H2O + Oxidized thioredoxin  (cytosol)
   Genes: 883062.8.peg.1642 and 883062.8.peg.1641 and 883062.8.peg.1643

49. ribonucleoside-triphosphate reductase (ATP), EC 1.17.4.2
   ATP + Reduced thioredoxin -> dATP + H2O + Oxidized thioredoxin  (cytosol)
   Genes: 883062.8.peg.498

50. ribonucleoside-triphosphate reductase (GTP), EC 1.17.4.2
   GTP + Reduced thioredoxin -> dGTP + H2O + Oxidized thioredoxin  (cytosol)
   Genes: 883062.8.peg.498

51. Thymidylate Synthase, EC 2.1.1.45
   dUMP + 5,10-Methylenetetrahydrofolate -> 7,8-Dihydrofolate + dTMP  (cytosol)
   Genes: 883062.8.peg.1495

52. DTMP Kinase, EC 2.7.4.12, 2.7.4.13, 2.7.4.9
   ATP + dTMP -> ADP + dTDP  (cytosol)
   Genes: 883062.8.peg.1757

53. adenylate kinase (dTTP)
   AMP + dTTP <-> ADP + dTDP  (cytosol)
   Genes: 883062.8.peg.1553

54. Nucleoside-Diphosphate Kinase (ATP:dTDP), EC 2.7.4.6
   ATP + dTDP <-> ADP + dTTP  (cytosol)

55. UMP Kinase, EC 2.7.4.14, 2.7.4.22, 2.7.4.4
   ATP + UMP <-> ADP + UDP  (cytosol)
   Genes: 883062.8.peg.1056